A KEGG organism pathway
Organism: Mycobacterium marinum E11 (Prokaryotes > Bacteria > Actinomycetota > Mycobacterium)
Projected from a reference pathway through KEGG orthologs, so not all of it need apply to this organism.
Only part of this genome's gene assignments is listed here.

## Genes
prcA (MMARE11_30060): proteasome alpha subunit [K03432; EC 3.4.25.1]
prcB (MMARE11_30070): proteasome beta subunit [K03433; EC 3.4.25.1]

This pathway is Proteasome - Mycobacterium marinum E11.
KEGG pathway mmae03050
Class: Genetic Information Processing > Folding, sorting and degradation
